Ubiquinone and other terpenoid-quinone biosynthesis in Salmonella enterica subsp enterica serovar Enteritidis str 13 1
Subsystem of AGORA2 Salmonella enterica subsp enterica serovar Enteritidis str 13 1, a genome-scale metabolic model of Salmonella enterica subsp enterica serovar Enteritidis str 13 1, version 2.01. It holds 24 reactions and 19 genes.

1. oxidoreductase, EC 1.14.13.-
   2-Octaprenyl-3-methyl-6-methoxy-1,4-benzoquinone + NADPH + O2 -> H2O + NADP+ + 2-Octaprenyl-3-methyl-5-hydroxy-6-methoxy-1,4-benzoquinone  (cytosol)
   Genes: 696866.4.31_16.peg

2. 3-demethylubiquinone-9 3-o-methyltransferase, EC 2.1.1.64
   S-Adenosyl-L-methionine + 2-Octaprenyl-3-methyl-5-hydroxy-6-methoxy-1,4-benzoquinone <-> S-Adenosyl-L-homocysteine + Ubiquinone-8  (cytosol)
   Genes: 696866.4.1176_11.peg or 696866.4.1176_11.peg or 696866.4.2277_11.peg or 696866.4.2277_11.peg

3. S-adenosylmethione:2-demthylmenaquinone methyltransferase (menaquinone 8)
   2-Demethylmenaquinone 8 + S-Adenosyl-L-methionine <-> S-Adenosyl-L-homocysteine + H+ + Menaquinone 8  (cytosol)
   Genes: 696866.4.1314.peg

4. S-adenosylmethione:2-demthylmenaquinole methyltransferase (menaquinone 8), EC 2.1.1.163
   2-Demethylmenaquinol 8 + S-Adenosyl-L-methionine -> S-Adenosyl-L-homocysteine + H+ + Menaquinol 8  (cytosol)

5. Chorismate pyruvate lyase, EC 4.1.3.40
   chorismate -> 4-hydroxybenzoate + Pyruvate  (cytosol)
   Genes: 696866.4.2595_1.peg

6. Hydroxybenzoate octaprenyltransferase, EC 2.5.1.39
   4-hydroxybenzoate + all-trans-Octaprenyl diphosphate -> 3-Octaprenyl-4-hydroxybenzoate + Diphosphate  (cytosol)
   Genes: 696866.4.2596_4.peg

7. Octaprenyl-hydroxybenzoate decarboxylase, EC 4.1.1.-
   3-Octaprenyl-4-hydroxybenzoate + H+ -> 2-Octaprenylphenol + CO2  (cytosol)
   Genes: 696866.4.1306_6.peg

8. R04987, EC 1.14.13.-
   2-Octaprenylphenol + H+ + NADPH + O2 -> 2-Octaprenyl-6-hydroxyphenol + H2O + NADP+  (cytosol)
   Genes: 696866.4.480.peg

9. 2-octaprenyl-6-hydroxyphenol methylase, EC 2.1.1.222, 2.1.1.64
   2-Octaprenyl-6-hydroxyphenol + S-Adenosyl-L-methionine -> 2-Octaprenyl-6-methoxyphenol + S-Adenosyl-L-homocysteine + H+  (cytosol)
   Genes: 696866.4.1176_11.peg or 696866.4.1176_11.peg or 696866.4.2277_11.peg or 696866.4.2277_11.peg

10. 2-octaprenyl-6-methoxyphenol hydroxylase, EC 1.14.13.-
   2-Octaprenyl-6-methoxyphenol + O2 -> 2-Octaprenyl-6-methoxy-1,4-benzoquinone + H2O  (cytosol)
   Genes: 696866.4.481.peg

11. 2-octaprenyl-6-methoxyphenol hydroxylase (anaerobic), EC 1.14.13.-
   2-Octaprenyl-6-methoxyphenol + 2 ATP + 3 H2O + NAD+ -> 2-Octaprenyl-6-methoxy-1,4-benzoquinol + 2 ADP + 3 H+ + NADH + 2 phosphate  (cytosol)

12. 2-Octaprenyl-6-methoxy-benzoquinol methylase, EC 2.1.1.201
   2-Octaprenyl-6-methoxy-1,4-benzoquinol + S-Adenosyl-L-methionine -> 2-Octaprenyl-3-methyl-6-methoxy- 1,4-benzoquinol + S-Adenosyl-L-homocysteine + H+  (cytosol)

13. 2-Octaprenyl-3-methyl-6-methoxy-1,4-benzoquinol hydroxylase (anaerobic), EC 1.14.13.-
   2-Octaprenyl-3-methyl-6-methoxy- 1,4-benzoquinol + 2 ATP + 3 H2O + NAD+ -> 2-Octaprenyl-3-methyl-5-hydroxy-6-methoxy-1,4-benzoquinol + 2 ADP + 3 H+ + NADH + 2 phosphate  (cytosol)

14. 3-Dimethylubiquinonol 3-methyltransferase, EC 2.1.1.64
   2-Octaprenyl-3-methyl-5-hydroxy-6-methoxy-1,4-benzoquinol + S-Adenosyl-L-methionine -> S-Adenosyl-L-homocysteine + H+ + Ubiquinol-8  (cytosol)

15. 2-Octaprenylphenol hydroxylase (anaerobic)
   2-Octaprenylphenol + 2 ATP + 3 H2O + NAD+ -> 2-Octaprenyl-6-hydroxyphenol + 2 ADP + 3 H+ + NADH + 2 phosphate  (cytosol)

16. isochorismate synthase, EC 5.4.99.6
   chorismate <-> Isochorismate  (cytosol)
   Genes: 696866.4.1142.peg

17. 2-succinyl-5-enolpyruvyl-6-hydroxy-3-cyclohexene-1-carboxylic-acid synthase, EC 2.2.1.9
   2-Oxoglutarate + H+ + Isochorismate -> 2-Succinyl-5-enolpyruvyl-6-hydroxy-3-cyclohexene-1-carboxylate + CO2  (cytosol)
   Genes: 696866.4.1143.peg

18. 2-succinyl-6-hydroxy-2,4-cyclohexadiene-1-carboxylate synthase, EC 4.2.99.20
   2-Succinyl-5-enolpyruvyl-6-hydroxy-3-cyclohexene-1-carboxylate -> 2-Succinyl-6-hydroxy-2,4-cyclohexadiene-1-carboxylate + Pyruvate  (cytosol)
   Genes: 696866.4.1144.peg

19. O-succinylbenzoate-CoA synthase, EC 4.2.1.-
   2-Succinyl-6-hydroxy-2,4-cyclohexadiene-1-carboxylate -> H2O + o-Succinylbenzoate  (cytosol)
   Genes: 696866.4.1146.peg

20. o-succinylbenzoate-CoA ligase, EC 6.2.1.26
   ATP + CoA + o-Succinylbenzoate -> AMP + Diphosphate + O-Succinylbenzoyl-CoA  (cytosol)
   Genes: 696866.4.1147.peg

21. 1,4-dihydroxy-2-naphthoyl-CoA synthase
   H+ + O-Succinylbenzoyl-CoA -> 1,4-Dihydroxy-2-naphthoyl-CoA + H2O  (cytosol)
   Genes: SEE13_RS29700 or SEE13_RS26995

22. 1,4-dihydroxy-2-naphthoyl-CoA hydrolase
   1,4-Dihydroxy-2-naphthoyl-CoA + H2O -> CoA + 1,4-Dihydroxy-2-naphthoate + H+  (cytosol)
   Genes: 696866.4.4413.peg

23. 1,4-dihydroxy-2-naphthoate octaprenyltransferase
   1,4-Dihydroxy-2-naphthoate + all-trans-Octaprenyl diphosphate -> 2-Demethylmenaquinone 8 + CO2 + H+ + Diphosphate  (cytosol)
   Genes: 696866.4.732.peg

24. naphthoate synthase, EC 4.1.3.36
   O-Succinylbenzoyl-CoA -> CoA + 1,4-Dihydroxy-2-naphthoate  (cytosol)
   Genes: 696866.4.1145.peg